Glutamate metabolism in Homo sapiens
Subsystem of ACHN_Zielinski_2017_core (PhysiCelldFBA/dfba_sbml_models), a genome-scale metabolic model of Homo sapiens. It holds 4 reactions and 6 genes.
The model file names no subsystems; reactions are grouped by the subsystem or pathway that their identifiers have in BiGG, VMH, KEGG or MetaCyc, so a group may be only a fragment of its pathway.

- 2 ATP + Bicarbonate + Ammonium -> 2 ADP + Carbamoyl phosphate + 2 H+ + Phosphate in the mitochondrion. carbamoyl-phosphate synthase (ammonia) (mitochondria (EC 6.3.4.16, 6.3.5.5), encoded by CPS1 or CPS1.
- L-Glutamine + H2O -> L-Glutamate + Ammonium in the mitochondrion. glutaminase (mitochondrial) (EC 1.4.1.13, 1.4.7.1, 3.5.1.2), encoded by GLS or GLS2 or GLS2.
- L-Glutamate + H2O + Nicotinamide adenine dinucleotide phosphate -> 2-Oxoglutarate + H+ + Nicotinamide adenine dinucleotide phosphate - reduced + Ammonium in the mitochondrion. glutamate dehydrogenase (NADP), mitochondrial (EC 1.4.1.13, 1.4.1.3, 1.4.1.4), encoded by GLUD2 or GLUD1.
- 1-Pyrroline-5-carboxylate + 2 H2O + Nicotinamide adenine dinucleotide phosphate -> L-Glutamate + H+ + Nicotinamide adenine dinucleotide phosphate - reduced in the mitochondrion. 1-pyrroline-5-carboxylate dehydrogenase, mitochondrial (EC 1.2.1.88, 1.5.1.12), encoded by ALDH4A1 or ALDH4A1.

Genes: CPS1, GLUD2, GLUD1, GLS, GLS2, ALDH4A1